# Cardiolipin Biosynthesis CL(20:5(5Z,8Z,11Z,14Z,17Z)/22:6(4Z,7Z,10Z,13Z,16Z,19Z)/18:1(9Z)/20:5(5Z,8Z,11Z,14Z,17Z)) (SMP0344067)

Organism: Mus musculus
Category: Metabolite Pathway / Metabolic

## Summary
Cardiolipin (CL) is an important component of the inner mitochondrial membrane where it constitutes about 20% of the total lipid composition. It is essential for the optimal function of numerous enzymes that are involved in mitochondrial energy metabolism (Wikipedia). Cardiolipin biosynthesis occurs mainly in the mitochondria, but there also exists an alternative synthesis route for CDP-diacylglycerol that takes place in the endoplasmic reticulum. This second route may supplement this pathway. All membrane-localized enzymes are coloured dark green in the image. First, dihydroxyacetone phosphate (or glycerone phosphate) from glycolysis is used by the cytosolic enzyme glycerol-3-phosphate dehydrogenase [NAD(+)] to synthesize sn-glycerol 3-phosphate. Second, the mitochondrial outer membrane enzyme glycerol-3-phosphate acyltransferase esterifies an acyl-group to the sn-1 position of sn-glycerol 3-phosphate to form 1-acyl-sn-glycerol 3-phosphate (lysophosphatidic acid or LPA). Third, the enzyme 1-acyl-sn-glycerol-3-phosphate acyltransferase converts LPA into phosphatidic acid (PA or 1,2-diacyl-sn-glycerol 3-phosphate) by esterifying an acyl-group to the sn-2 position of the glycerol backbone. PA is then transferred to the inner mitochondrial membrane to continue cardiolipin synthesis. Fourth, magnesium-dependent phosphatidate cytidylyltransferase catalyzes the conversion of PA into CDP-diacylglycerol. Fifth, CDP-diacylglycerol--glycerol-3-phosphate 3-phosphatidyltransferase synthesizes phosphatidylglycerophosphate (PGP). Sixth, phosphatidylglycerophosphatase and protein-tyrosine phosphatase dephosphorylates PGP to form phosphatidylglycerol (PG). Last, cardiolipin synthase catalyzes the synthesis of cardiolipin by transferring a phosphatidyl group from a second CDP-diacylglycerol to PG. It requires a divalent metal cation cofactor.

## Reactions among these elements
1. Dihydroxyacetone phosphate + NADH => Glycerol 3-phosphate + NAD; enzyme: Glycerol-3-phosphate dehydrogenase [NAD(+)], cytoplasmic (Gpd1)
2. Eicosapentaenoyl-CoA + Glycerol 3-phosphate => Coenzyme A + LysoPA(20:5(5Z,8Z,11Z,14Z,17Z)/0:0); enzyme: Glycerol-3-phosphate acyltransferase (Gpam)
3. LysoPA(20:5(5Z,8Z,11Z,14Z,17Z)/0:0) + Docosahexaenoyl-CoA => Coenzyme A + PA(20:5(5Z,8Z,11Z,14Z,17Z)/22:6(4Z,7Z,10Z,13Z,16Z,19Z)); enzyme: 1-Acyl-sn-glycerol-3-phosphate acyltransferase epsilon

## Proteins
Glycerol-3-phosphate dehydrogenase [NAD(+)], cytoplasmic (Gpd1, P13707); Glycerol-3-phosphate dehydrogenase [NAD(+)], cytoplasmic (Gpd1, Q5DTS5); 1-Acyl-sn-glycerol-3-phosphate acyltransferase epsilon (Agpat5, Q9D1E8); 1-acyl-sn-glycerol-3-phosphate acyltransferase epsilon (Agpat5, Q8CGN6); Phosphatidate cytidylyltransferase 2 (Cds2, Q99L43); Phosphatidate cytidylyltransferase 2 (Cds2, Q6NSU1); CDP-diacylglycerol--glycerol-3-phosphate 3-phosphatidyltransferase, mitochondrial (Pgs1, Q8BHF7); CDP-diacylglycerol--glycerol-3-phosphate 3-phosphatidyltransferase, mitochondrial (Pgs1, Q8R4R7); Phosphatidylglycerophosphatase and protein-tyrosine phosphatase 1 (Ptpmt1, Q66GT5); Phosphatidylglycerophosphatase and protein-tyrosine phosphatase 1 (Ptpmt1, Q9D622); Glycerol-3-phosphate acyltransferase; Cardiolipin synthase

## Genes in the diagram
Gpam, Crls1

## Metabolites
CDP-DG(18:1(9Z)/20:5(5Z,8Z,11Z,14Z,17Z)); Coenzyme A; Cytidine monophosphate; Cytidine triphosphate; Dihydroxyacetone phosphate; Docosahexaenoyl-CoA; Eicosapentaenoyl-CoA; Glycerol 3-phosphate; Hydrogen Ion; LysoPA(20:5(5Z,8Z,11Z,14Z,17Z)/0:0); NAD; NADH; PA(20:5(5Z,8Z,11Z,14Z,17Z)/22:6(4Z,7Z,10Z,13Z,16Z,19Z)); PG(16:0/16:0); Phosphate; Pyrophosphate; Water

## References
PMID 3027100, PMID 3755721, PMID 3015943, PMID 1721057, PMID 16682971, PMID 16141072